AGORA2 Helicobacter pylori NQ315: Reactions with no subsystem
Organism: Helicobacter pylori NQ315
1 reaction.

reaction | equation | compartment | EC | gene rule | PMID
bio1 | 0.0030965 10-Formyltetrahydrofolate + 0.0030965 2-Demethylmenaquinone 8 + 0.0030965 5-Methyltetrahydrofolate + 0.0030965 acyl carrier protein + 0.025011 Peptidoglycan polymer (n subunits) + 0.0030965 Adenosylcobalamin + 0.42793 L-alanine + 0.0030965 S-Adenosyl-L-methionine + 0.2467 L-arginine + 0.20083 L-asparagine + 0.20083 L-aspartate + 40.1102 ATP + 0.0030965 calcium(2+) + 0.0030965 Chloride + 0.010648 cardiolipin (tetraoctadecanoyl, n-C18:0) + 0.010648 cardiolipin (14-methyl-hexadecanoyl, anteiso-C17) + 0.010648 cardiolipin (15-methyl-hexadecanoyl, iso-C17) + 0.0030965 Coenzyme A + 0.0030965 Co2+ + 0.025011 core oligosaccharide lipid A + 0.084104 CTP + 0.0030965 Cu2+ + 0.076147 L-cysteine + 0.019547 dATP + 0.012497 dCTP + 0.012497 dGTP + DNA replication + 0.02504 dTDP-L-rhamnose + 0.019547 dTTP + 0.0030965 Flavin adenine dinucleotide oxidized + 0.0030965 Fe2+ + 0.0030965 Fe3+ + 0.21909 L-glutamine + 0.21909 L-glutamate + 0.50987 Glycine + 0.0030965 Reduced glutathione + 0.13541 GTP + 35.5403 Water + 0.079264 L-histidine + 0.2418 L-isoleucine + 0.0030965 potassium + 0.02504 KDO(2)-lipid IV(A) with laurate + 0.37539 L-leucine + 0.28544 L-lysine + 0.1278 L-methionine + 0.0030965 magnesium + 0.0030965 Mn2+ + 0.0030965 Menaquinone 8 + 0.0030965 Nicotinamide adenine dinucleotide + 0.0030965 Nicotinamide adenine dinucleotide phosphate + 0.010648 phosphatidylethanolamine (dioctadecanoyl, n-C18:0) + 0.010648 Phosphatidylethanolamine (14-methyl-hexadecanoyl, anteiso-C17) + 0.010648 Phosphatidylethanolamine (15-methyl-hexadecanoyl, iso-C17) + 0.010648 Phosphatidylglycerol (dioctadecanoyl, n-C18:0) + 0.010648 Phosphatidylglycerol (14-methyl-hexadecanoyl, anteiso-C17) + 0.010648 Phosphatidylglycerol (15-methyl-hexadecanoyl, iso-C17) + 0.15452 L-phenylalanine + 0.0030965 Protoheme + 0.18435 L-proline + Protein biosynthesis + 0.0030965 Putrescine + 0.0030965 Pyridoxal 5-phosphate + 0.0030965 Ubiquinone-8 + 0.0030965 Riboflavin + RNA transcription + 0.17946 L-serine + 0.0030965 Siroheme + 0.0030965 sulfate + 0.0030965 Spermidine + 0.0030965 5,6,7,8-Tetrahydrofolate + 0.0030965 Thiamine diphosphate + 0.21107 L-threonine + 0.047202 L-tryptophan + 0.12068 L-tyrosine + 0.025011 Undecaprenyl diphosphate + 0.090832 UTP + 0.35223 L-valine + 0.0030965 Zinc → 0.025011 Peptidoglycan polymer (n-1 subunits) + 40 ADP + 0.0030965 apoprotein + Produced biomass + 0.0030965 Cobinamide + 0.0030965 5,6-Dimethylbenzimidazole + 40 proton + 39.9969 hydrogenphosphate + 0.48461 Diphosphate | cytoplasm | - | - | -